Exchange and demand reactions in Latilactobacillus sakei
Subsystem of Lactobacillus sakei strain RI-499 (Tjmoutinho/Lactobacillus), a genome-scale metabolic model of Latilactobacillus sakei. It holds 90 reactions.

Boundary reactions, extracellular, both ways: Pb; L-alanylglycine; ala-L-Thr-L; ala-L-glu-L; Salicin; Cd2+; GLUM; D-Fructose; H2O; L-Glutamate; Na+; Cu2+; H+; L-Arabinose; D-Mannitol; Cys-Gly; GLCN; L-Arginine; Ornithine; Maltose; Glycerol; Gly-Met; Phosphate; Choline sulfate; Zn2+; Choline; ala-L-asp-L; Sucrose; Dulcose; Gly-Phe; L-Serine; Xylose; N-Acetyl-D-glucosamine; Butyro-betaine; Gly-Cys; Ursin; XAN; Gly-Gln; Allantoin; Sorbitol; Galactose; Cytosine; Mg; D-Mannose; Thiamin; L-Lysine; BET; Gly-Tyr; fe3; Mn2+; Co2+; ARSENOBETAINE; Hg2+; Ala-Leu; gly-asp-L; D-Glucose; TRHL; D-Ribose; HYXN; crotonobetaine; gly-pro-L; Gly-Leu; BIOT; O2; gly-glu-L; Ala-Gln; Uracil; met-L-ala-L; gly-asn-L; K+; Ala-His; CELB; CO2; NADP; L-Isoleucine; Spermidine; Sulfate; ocdca; CoA; Ca2+; Riboflavin; Cl-; meso-2,6-Diaminopimelate; L-Tryptophan; Heme; Menaquinone 7; L-Valine; Folate; Putrescine.

Boundary reactions, cytosol, both ways: Biomass.